Pathway: Biosynthesis of secondary metabolites - Microbacterium sp. XT11 (part 2 of 2)
KEGG pathway mix01110
Organism: Microbacterium sp. XT11 (Prokaryotes > Bacteria > Actinomycetota > Microbacterium)
The steps and any description are KEGG's general ones. This genome's genes are matched to them by orthology.
Only part of this genome's gene assignments is listed here.

## Further reactions
* Malonyl-CoA <=> Dodecanoyl-[acyl-carrier protein]. Malonyl-CoA + Acetyl-CoA <=> Dodecanoyl-[acyl-carrier protein] (R11671). Catalysed by 3-oxoacyl-[acyl-carrier protein] reductase: AB663_001030, AB663_001034, AB663_002697.
* Phosphoenolpyruvate + Glycerone <=> Pyruvate + Glycerone phosphate (R01012, EC 2.7.1.121). Catalysed by phosphoenolpyruvate---glycerone phosphotransferase subunit DhaK: AB663_001747.
* Pyruvate <=> Acetyl-CoA. Pyruvate + CoA + NAD+ <=> Acetyl-CoA + CO2 + NADH + H+ (R00209, EC 1.2.1.104). Catalysed by dihydrolipoyl dehydrogenase: AB663_002613, AB663_002931; pyruvate dehydrogenase E2 component (dihydrolipoyllysine-residue acetyltransferase): AB663_002614.
* Oxaloacetate <=> Phosphoenolpyruvate. GTP + Oxaloacetate <=> GDP + Phosphoenolpyruvate + CO2 (R00431, EC 4.1.1.32). Catalysed by phosphoenolpyruvate carboxykinase (GTP): AB663_001767.
* Oxaloacetate <=> Phosphoenolpyruvate. ITP + Oxaloacetate <=> IDP + Phosphoenolpyruvate + CO2 (R00726, EC 4.1.1.32). Catalysed by phosphoenolpyruvate carboxykinase (GTP): AB663_001767.
* L-Tyrosine <=> 3-(4-Hydroxyphenyl)pyruvate. L-Tyrosine + 2-Oxoglutarate <=> 3-(4-Hydroxyphenyl)pyruvate + L-Glutamate (R00734, EC 2.6.1.9). Catalysed by histidinol-phosphate aminotransferase: AB663_000721, AB663_003266.
* Isopentenyl diphosphate + Geranyl diphosphate <=> 2-cis,6-trans-Farnesyl diphosphate. Geranyl diphosphate + Isopentenyl diphosphate <=> 2-cis,6-trans-Farnesyl diphosphate + Diphosphate (R08528, EC 2.5.1.68). Catalysed by short-chain Z-isoprenyl diphosphate synthase: AB663_001837.
* Menaquinone <=> Menaquinol. Menaquinone + H+ + NADH <=> Menaquinol + NAD+ (R02964, EC 1.6.5.2). Catalysed by NAD(P)H dehydrogenase (quinone): AB663_001586; NAD(P)H dehydrogenase (quinone): AB663_001593.
* 6-Amino-6-deoxyfutalosine <=> Futalosine. 6-Amino-6-deoxyfutalosine + H2O <=> Futalosine + Ammonia (R10695, EC 3.5.4.40). Catalysed by aminodeoxyfutalosine deaminase: AB663_000766.
* Phylloquinol <=> Phylloquinone. Phylloquinone + NADH + H+ <=> Phylloquinol + NAD+ (R03816, EC 1.6.5.2). Catalysed by NAD(P)H dehydrogenase (quinone): AB663_001586; NAD(P)H dehydrogenase (quinone): AB663_001593.
* L-Valine <=> 3-Methyl-2-oxobutanoic acid. L-Valine + Pyruvate <=> 3-Methyl-2-oxobutanoic acid + L-Alanine (R01215, EC 2.6.1.66). Catalysed by alanine-synthesizing transaminase: AB663_002055.
* 2-Oxoglutarate <=> Succinyl-CoA. 2-Oxoglutarate + CoA + NAD+ <=> Succinyl-CoA + CO2 + NADH + H+ (R08549, EC 1.2.1.105). Catalysed by dihydrolipoyl dehydrogenase: AB663_002613, AB663_002931.
* L-Glutamate <=> 2-Oxoglutarate. 2 L-Glutamate + NADP+ <=> L-Glutamine + 2-Oxoglutarate + NADPH + H+ (R00114, EC 1.4.1.13). Catalysed by glutamate synthase (NADPH) large chain: AB663_002514.
* L-Glutamate <=> N-Acetyl-L-glutamate. Acetyl-CoA + L-Glutamate <=> CoA + N-Acetyl-L-glutamate (R00259, EC 2.3.1.1). Catalysed by N-acetylglutamate synthase: AB663_001103.
* N-Acetyl-L-glutamate <=> N-Acetyl-L-glutamate 5-phosphate. ATP + N-Acetyl-L-glutamate <=> ADP + N-Acetyl-L-glutamate 5-phosphate (R02649, EC 2.7.2.8). Catalysed by acetylglutamate kinase: AB663_003042.
* Uroporphyrinogen I <=> Coproporphyrinogen I. Uroporphyrinogen I <=> Coproporphyrinogen I + 4 CO2 (R04972, EC 4.1.1.37). Catalysed by uroporphyrinogen decarboxylase: AB663_000539.
* Coproporphyrinogen III <=> Coproporphyrin III. Coproporphyrinogen III + 3 Oxygen <=> Coproporphyrin III + 3 Hydrogen peroxide (R04178, EC 1.3.3.15). Catalysed by protoporphyrinogen/coproporphyrinogen III oxidase: AB663_000538.
* Heme O <=> Heme A. Heme O + H2O + 2 Acceptor <=> Heme A + 2 Reduced acceptor (R07412, EC 1.17.99.9). Catalysed by heme a synthase: AB663_002718.
* 3-Phospho-D-glycerate <=> 3-Phospho-D-glyceroyl phosphate. ATP + 3-Phospho-D-glycerate <=> ADP + 3-Phospho-D-glyceroyl phosphate (R01512, EC 2.7.2.3). Catalysed by phosphoglycerate kinase: AB663_002854.
* 3-Phospho-D-glycerate <=> 3-Phosphonooxypyruvate. 3-Phospho-D-glycerate + NAD+ <=> 3-Phosphonooxypyruvate + NADH + H+ (R01513, EC 1.1.1.95). Catalysed by D-3-phosphoglycerate dehydrogenase / 2-oxoglutarate reductase: AB663_000456, AB663_001035.
* O-Phospho-L-serine <=> 3-Phosphonooxypyruvate. O-Phospho-L-serine + 2-Oxoglutarate <=> 3-Phosphonooxypyruvate + L-Glutamate (R04173, EC 2.6.1.52). Catalysed by phosphoserine aminotransferase: AB663_003340.
* L-Cystathionine <=> L-Homocysteine. L-Cystathionine + H2O <=> L-Homocysteine + Ammonia + Pyruvate (R01286, EC 4.4.1.13). Catalysed by cysteine-S-conjugate beta-lyase: AB663_001971, AB663_002712.
* L-Homocysteine <=> L-Methionine. 5-Methyltetrahydrofolate + L-Homocysteine <=> Tetrahydrofolate + L-Methionine (R00946, EC 2.1.1.13). Catalysed by 5-methyltetrahydrofolate--homocysteine methyltransferase: AB663_001551.
* 2-(2'-Methylthio)ethylmalic acid <=> 3-(2'-Methylthio)ethylmalic acid (R08620, EC 4.2.1.170). Catalysed by 3-isopropylmalate/(R)-2-methylmalate dehydratase large subunit: AB663_002351.
* 2-Oxo-5-methylthiopentanoic acid <=> Homomethionine. 2-Oxo-5-methylthiopentanoic acid + L-Amino acid <=> Homomethionine + 2-Oxo acid (R08622, EC 2.6.1.-). Catalysed by branched-chain amino acid aminotransferase: AB663_002322.
* L-Homocysteine <=> L-Methionine. 5-Methyltetrahydropteroyltri-L-glutamate + L-Homocysteine <=> Tetrahydropteroyltri-L-glutamate + L-Methionine (R04405, EC 2.1.1.14). Catalysed by 5-methyltetrahydropteroyltriglutamate--homocysteine methyltransferase: AB663_003068.
* 2-Phospho-D-glycerate <=> 3-Phospho-D-glycerate (R01518, EC 5.4.2.11). Catalysed by 2,3-bisphosphoglycerate-dependent phosphoglycerate mutase: AB663_003377.
* Ammonia <=> L-Glutamine. L-Glutamine + H2O <=> L-Glutamate + Ammonia (R00256, EC 3.5.1.2, 6.3.5.5). Catalysed by carbamoyl-phosphate synthase large subunit: AB663_002533; carbamoyl-phosphate synthase small subunit: AB663_002534; phosphoribosylformylglycinamidine synthase subunit PurQ / glutaminase: AB663_001194.
* Acarbose <=> Acarbose 7IV-phosphate. ATP + Acarbose <=> ADP + Acarbose 7IV-phosphate (R11184, EC 2.7.1.187). Catalysed by acarbose 7IV-phosphotransferase: AB663_003197.
* L-Proline <=> (S)-1-Pyrroline-5-carboxylate. L-Proline + NAD+ <=> (S)-1-Pyrroline-5-carboxylate + NADH + H+ (R01248, EC 1.5.1.2). Catalysed by pyrroline-5-carboxylate reductase: AB663_001514.
* L-Proline <=> (S)-1-Pyrroline-5-carboxylate. L-Proline + NADP+ <=> (S)-1-Pyrroline-5-carboxylate + NADPH + H+ (R01251, EC 1.5.1.2). Catalysed by pyrroline-5-carboxylate reductase: AB663_001514.
* L-Proline <=> (S)-1-Pyrroline-5-carboxylate. L-Proline + Quinone <=> (S)-1-Pyrroline-5-carboxylate + Hydroquinone (R01253, EC 1.5.5.2). Catalysed by RHH-type transcriptional regulator, proline utilization regulon repressor / proline dehydrogenase / delta 1-pyrroline-5-carboxylate dehydrogenase: AB663_000389, AB663_000589.
* ATP + Glycerol <=> ADP + sn-Glycerol 3-phosphate (R00847, EC 2.7.1.30). Catalysed by glycerol kinase: AB663_000907.
* Links sn-Glycerol 3-phosphate and Glycerol. sn-Glycerol 3-phosphate + H2O <=> Glycerol + Orthophosphate (R00841, EC 3.1.3.21). Catalysed by glycerol-1-phosphatase: AB663_003031.
* Links D-Glyceraldehyde and D-Glycerate. D-Glyceraldehyde + NAD+ + H2O <=> D-Glycerate + NADH + H+ (R01752, EC 1.2.1.3). Catalysed by aldehyde dehydrogenase (NAD+): AB663_002843.
* Phosphatidate <=> CDP-diacylglycerol. CTP + Phosphatidate <=> Diphosphate + CDP-diacylglycerol (R01799, EC 2.7.7.41). Catalysed by phosphatidate cytidylyltransferase: AB663_002407.
* Phosphatidate <=> 1-Acyl-sn-glycerol 3-phosphate. Phosphatidate + CoA <=> 1-Acyl-sn-glycerol 3-phosphate + Acyl-CoA (R02241, EC 2.3.1.51). Catalysed by 1-acyl-sn-glycerol-3-phosphate acyltransferase: AB663_002137, AB663_002921.
* 1,2-Diacyl-sn-glycerol <=> Phosphatidate. ATP + 1,2-Diacyl-sn-glycerol <=> ADP + Phosphatidate (R02240, EC 2.7.1.107). Catalysed by diacylglycerol kinase (ATP): AB663_001379, AB663_002624.
* ADP <=> ATP. ATP + NDP <=> ADP + Nucleoside triphosphate (R00331, EC 2.7.4.6). Catalysed by nucleoside-diphosphate kinase: AB663_002824.
* N-Acetyl-L-glutamate 5-semialdehyde <=> N-Acetyl-L-glutamate 5-phosphate. N-Acetyl-L-glutamate 5-semialdehyde + Orthophosphate + NADP+ <=> N-Acetyl-L-glutamate 5-phosphate + NADPH + H+ (R03443, EC 1.2.1.38). Catalysed by N-acetyl-gamma-glutamyl-phosphate reductase: AB663_003044.
* L-Ornithine <=> L-Proline. L-Ornithine <=> L-Proline + Ammonia (R00671, EC 4.3.1.12). Catalysed by ornithine cyclodeaminase: AB663_000786; arginine dihydrolase / ornithine cyclodeaminase: AB663_000385.
* sn-Glycerol 3-phosphate <=> Glycerone phosphate. sn-Glycerol 3-phosphate + FAD <=> Glycerone phosphate + FADH2 (R00848, EC 1.1.5.3). Catalysed by glycerol-3-phosphate dehydrogenase: AB663_002382.
* D-Ribulose 5-phosphate <=> D-Xylulose 5-phosphate (R01529, EC 5.1.3.1). Catalysed by ribulose-phosphate 3-epimerase: AB663_002525.
* D-Fructose 6-phosphate <=> D-Fructose 1,6-bisphosphate. ATP + D-Fructose 6-phosphate <=> ADP + D-Fructose 1,6-bisphosphate (R00756, EC 2.7.1.11). Catalysed by ATP-dependent phosphofructokinase / diphosphate-dependent phosphofructokinase: AB663_002167.
* D-Fructose 1,6-bisphosphate <=> Glycerone phosphate + D-Glyceraldehyde 3-phosphate (R01068, EC 4.1.2.13). Catalysed by fructose-bisphosphate aldolase, class II: AB663_000987, AB663_001853.
* D-Glyceraldehyde 3-phosphate <=> Glycerone phosphate (R01015, EC 5.3.1.1). Catalysed by triosephosphate isomerase (TIM): AB663_002853.
* D-Glyceraldehyde 3-phosphate <=> 3-Phospho-D-glyceroyl phosphate. D-Glyceraldehyde 3-phosphate + Orthophosphate + NAD+ <=> 3-Phospho-D-glyceroyl phosphate + NADH + H+ (R01061, EC 1.2.1.12). Catalysed by glyceraldehyde 3-phosphate dehydrogenase (phosphorylating): AB663_001763.
* D-Ribose 5-phosphate <=> 5-Phospho-alpha-D-ribose 1-diphosphate. ATP + D-Ribose 5-phosphate <=> AMP + 5-Phospho-alpha-D-ribose 1-diphosphate (R01049, EC 2.7.6.1). Catalysed by ribose-phosphate pyrophosphokinase: AB663_003234.
* D-Ribose 5-phosphate <=> D-Ribulose 5-phosphate (R01056, EC 5.3.1.6). Catalysed by ribose 5-phosphate isomerase B: AB663_002451.
* D-Glyceraldehyde 3-phosphate + Sedoheptulose 7-phosphate <=> D-Erythrose 4-phosphate + D-Fructose 6-phosphate. Sedoheptulose 7-phosphate + D-Glyceraldehyde 3-phosphate <=> D-Erythrose 4-phosphate + D-Fructose 6-phosphate (R08575, EC 2.2.1.2). Catalysed by transaldolase: AB663_002721.
* D-Fructose 6-phosphate <=> D-Fructose 1,6-bisphosphate. Diphosphate + D-Fructose 6-phosphate <=> Orthophosphate + D-Fructose 1,6-bisphosphate (R00764, EC 2.7.1.90). Catalysed by ATP-dependent phosphofructokinase / diphosphate-dependent phosphofructokinase: AB663_002167.
* 2-Oxoadipate <=> Glutaryl-CoA. 2-Oxoadipate + CoA + NAD+ <=> Glutaryl-CoA + CO2 + NADH + H+ (R01933, EC 1.2.1.-). Catalysed by dihydrolipoyl dehydrogenase: AB663_002613, AB663_002931.
* Glutaryl-CoA <=> Crotonoyl-CoA. Glutaryl-CoA + Electron-transferring flavoprotein <=> Crotonoyl-CoA + Reduced electron-transferring flavoprotein + CO2 (R02488, EC 1.3.8.6). Catalysed by glutaryl-CoA dehydrogenase: AB663_001661.
* Deacetylcephalosporin C <=> Cephalosporin C. Cephalosporin C + H2O <=> Deacetylcephalosporin C + Acetate (R03062, EC 3.1.1.41). Catalysed by cephalosporin-C deacetylase: AB663_000444, AB663_000956.
* Indole <=> L-Tryptophan. L-Serine + Indole <=> L-Tryptophan + H2O (R00674, EC 4.2.1.20). Catalysed by tryptophan synthase alpha chain: AB663_002516.
* L-Arginine <=> Urea + L-Ornithine. L-Arginine + H2O <=> L-Ornithine + Urea (R00551, EC 3.5.3.1). Catalysed by arginase: AB663_002096.
* Propanoyl-CoA <=> (S)-Methylmalonyl-CoA. ATP + Propanoyl-CoA + HCO3- <=> ADP + Orthophosphate + (S)-Methylmalonyl-CoA (R01859, EC 6.4.1.3). Catalysed by acetyl-CoA/propionyl-CoA/long-chain acyl-CoA carboxylase, biotin carboxylase, biotin carboxyl carrier protein: AB663_003184.
* (S)-Malate <=> Fumarate. (S)-Malate <=> Fumarate + H2O (R01082, EC 4.2.1.2). Catalysed by fumarate hydratase, class II: AB663_001842.
* D-Glucose 1-phosphate <=> alpha-D-Glucose 6-phosphate (R00959, EC 5.4.2.2). Catalysed by phosphoglucomutase: AB663_000350.
* alpha-D-Glucose 6-phosphate <=> beta-D-Glucose 6-phosphate (R02739, EC 5.3.1.9). Catalysed by glucose-6-phosphate isomerase: AB663_002722, AB663_003299; glucose-6-phosphate isomerase, archaeal: AB663_000459.
* beta-D-Glucose 6-phosphate <=> D-Glucono-1,5-lactone 6-phosphate. beta-D-Glucose 6-phosphate + NADP+ <=> D-Glucono-1,5-lactone 6-phosphate + NADPH + H+ (R02736, EC 1.1.1.363, 1.1.1.49). Catalysed by glucose-6-phosphate 1-dehydrogenase: AB663_000592, AB663_002723.
* D-Glucono-1,5-lactone 6-phosphate <=> 6-Phospho-D-gluconate. D-Glucono-1,5-lactone 6-phosphate + H2O <=> 6-Phospho-D-gluconate (R02035, EC 3.1.1.31). Catalysed by 6-phosphogluconolactonase: AB663_002725.
* 6-Phospho-D-gluconate <=> D-Ribulose 5-phosphate. 6-Phospho-D-gluconate + NADP+ <=> D-Ribulose 5-phosphate + CO2 + NADPH + H+ (R01528, EC 1.1.1.44). Catalysed by 6-phosphogluconate dehydrogenase: AB663_001041.
* 6-Phospho-D-gluconate <=> D-Ribulose 5-phosphate. 6-Phospho-D-gluconate + NAD+ <=> D-Ribulose 5-phosphate + CO2 + NADH + H+ (R10221, EC 1.1.1.343). Catalysed by 6-phosphogluconate dehydrogenase: AB663_001041.
* beta-D-Glucose 6-phosphate <=> D-Glucono-1,5-lactone 6-phosphate. beta-D-Glucose 6-phosphate + NAD+ <=> D-Glucono-1,5-lactone 6-phosphate + NADH + H+ (R10907, EC 1.1.1.363). Catalysed by glucose-6-phosphate 1-dehydrogenase: AB663_000592, AB663_002723.
* alpha-D-Glucose 6-phosphate <=> beta-D-Fructose 6-phosphate (R02740, EC 5.3.1.9). Catalysed by glucose-6-phosphate isomerase: AB663_002722, AB663_003299; glucose-6-phosphate isomerase, archaeal: AB663_000459.
* alpha-D-Glucose 6-phosphate <=> D-Fructose 6-phosphate (R13199, EC 5.3.1.9). Catalysed by glucose-6-phosphate isomerase: AB663_002722, AB663_003299; glucose-6-phosphate isomerase, archaeal: AB663_000459.
* D-Glucose 1-phosphate <=> D-Glucose 6-phosphate (R08639, EC 5.4.2.2). Catalysed by phosphoglucomutase: AB663_000350.
* D-Glucose 6-phosphate <=> D-Glucose. ATP + D-Glucose <=> ADP + D-Glucose 6-phosphate (R00299, EC 2.7.1.2). Catalysed by glucokinase: AB663_000985, AB663_001060, AB663_001697.
* D-Gluconic acid <=> 6-Phospho-D-gluconate. ATP + D-Gluconic acid <=> ADP + 6-Phospho-D-gluconate (R01737, EC 2.7.1.12). Catalysed by gluconokinase: AB663_003217.
* D-Glucose 6-phosphate <=> D-Fructose 6-phosphate (R00771, EC 5.3.1.9). Catalysed by glucose-6-phosphate isomerase: AB663_002722, AB663_003299; glucose-6-phosphate isomerase, archaeal: AB663_000459.
* alpha,alpha-Trehalose <=> D-Glucose. alpha,alpha-Trehalose + Orthophosphate <=> D-Glucose + beta-D-Glucose 1-phosphate (R02727, EC 2.4.1.64). Catalysed by alpha,alpha-trehalose phosphorylase: AB663_000049.
* L-Homoserine <=> O-Succinyl-L-homoserine. Succinyl-CoA + L-Homoserine <=> CoA + O-Succinyl-L-homoserine (R01777, EC 2.3.1.46). Catalysed by homoserine O-acetyltransferase/O-succinyltransferase: AB663_002081.
* O-Succinyl-L-homoserine <=> Succinate + L-Cystathionine. O-Succinyl-L-homoserine + L-Cysteine <=> L-Cystathionine + Succinate (R03260, EC 2.5.1.48). Catalysed by cystathionine gamma-synthase: AB663_000075.
* Succinate <=> Succinyl-CoA. ATP + Succinate + CoA <=> ADP + Orthophosphate + Succinyl-CoA (R00405, EC 6.2.1.5). Catalysed by succinyl-CoA synthetase alpha subunit: AB663_001664.
* Succinate <=> Fumarate. Quinone + Succinate <=> Hydroquinone + Fumarate (R02164, EC 1.3.5.1). Catalysed by succinate dehydrogenase iron-sulfur subunit: AB663_003210; succinate dehydrogenase cytochrome b subunit: AB663_003207; succinate dehydrogenase membrane anchor subunit: AB663_003208.
* Penicillin <=> 6-Aminopenicillanate. Penicillin + H2O <=> Carboxylate + 6-Aminopenicillanate (R02170, EC 3.5.1.11). Catalysed by penicillin G amidase: AB663_000951.
* AMP <=> ADP. ATP + AMP <=> 2 ADP (R00127, EC 2.7.4.3). Catalysed by adenylate kinase: AB663_000148.
* IMP <=> 1-(5'-Phosphoribosyl)-5-formamido-4-imidazolecarboxamide. IMP + H2O <=> 1-(5'-Phosphoribosyl)-5-formamido-4-imidazolecarboxamide (R01127, EC 3.5.4.10). Catalysed by phosphoribosylaminoimidazolecarboxamide formyltransferase / IMP cyclohydrolase: AB663_001670.
* IMP <=> Xanthosine 5'-phosphate. IMP + NAD+ + H2O <=> Xanthosine 5'-phosphate + NADH + H+ (R01130, EC 1.1.1.205). Catalysed by IMP dehydrogenase: AB663_001631.
* Xanthosine 5'-phosphate <=> Xanthine. Xanthosine 5'-phosphate + Diphosphate <=> Xanthine + 5-Phospho-alpha-D-ribose 1-diphosphate (R02142, EC 2.4.2.8). Catalysed by hypoxanthine phosphoribosyltransferase: AB663_001364.
* Xanthosine 5'-phosphate <=> Xanthosine. Xanthosine 5'-phosphate + H2O <=> Xanthosine + Orthophosphate (R02719, EC 3.1.3.5). Catalysed by 5'-nucleotidase: AB663_000569.
* Xanthosine <=> Xanthine. Xanthosine + Orthophosphate <=> Xanthine + alpha-D-Ribose 1-phosphate (R02297, EC 2.4.2.1). Catalysed by purine-nucleoside phosphorylase: AB663_003186.
* Ethanol <=> Acetaldehyde. Ethanol + NADP+ <=> Acetaldehyde + NADPH + H+ (R00746, EC 1.1.1.2). Catalysed by alcohol dehydrogenase (NADP+): AB663_001265.
* Ethanol <=> Acetaldehyde. Ethanol + NAD+ <=> Acetaldehyde + NADH + H+ (R00754, EC 1.1.1.1). Catalysed by alcohol dehydrogenase, propanol-preferring: AB663_000133.
* 5-Phosphoribosylamine <=> 5-Phospho-alpha-D-ribose 1-diphosphate. 5-Phosphoribosylamine + Diphosphate + L-Glutamate <=> L-Glutamine + 5-Phospho-alpha-D-ribose 1-diphosphate + H2O (R01072, EC 2.4.2.14). Catalysed by amidophosphoribosyltransferase: AB663_001215.
* L-Leucine <=> 4-Methyl-2-oxopentanoate. L-Leucine + 2-Oxoglutarate <=> 4-Methyl-2-oxopentanoate + L-Glutamate (R01090, EC 2.6.1.42). Catalysed by branched-chain amino acid aminotransferase: AB663_002322.
* Butanoyl-CoA <=> Crotonoyl-CoA. Butanoyl-CoA + FAD <=> FADH2 + Crotonoyl-CoA (R01175, EC 1.3.3.6, 1.3.8.7). Catalysed by acyl-CoA oxidase: AB663_001263; acyl-CoA dehydrogenase: AB663_001235.
* beta-D-Glucose <=> beta-D-Glucose 6-phosphate. ATP + beta-D-Glucose <=> ADP + beta-D-Glucose 6-phosphate (R01600, EC 2.7.1.2). Catalysed by glucokinase: AB663_000985, AB663_001060, AB663_001697.
* beta-D-Glucose <=> beta-D-Glucose 6-phosphate. Polyphosphate + beta-D-Glucose <=> Polyphosphate + beta-D-Glucose 6-phosphate (R02187, EC 2.7.1.63). Catalysed by polyphosphate glucokinase: AB663_002628.
* alpha-D-Glucose <=> alpha-D-Glucose 6-phosphate. ATP + alpha-D-Glucose <=> ADP + alpha-D-Glucose 6-phosphate (R01786, EC 2.7.1.2). Catalysed by glucokinase: AB663_000985, AB663_001060, AB663_001697.
* (S)-3-Hydroxybutanoyl-CoA <=> Acetoacetyl-CoA. (S)-3-Hydroxybutanoyl-CoA + NAD+ <=> Acetoacetyl-CoA + NADH + H+ (R01975, EC 1.1.1.35). Catalysed by 3-hydroxyacyl-CoA dehydrogenase: AB663_002337.
* alpha-D-Glucose <=> alpha-D-Glucose 6-phosphate. Polyphosphate + alpha-D-Glucose <=> Polyphosphate + alpha-D-Glucose 6-phosphate (R02189, EC 2.7.1.63). Catalysed by polyphosphate glucokinase: AB663_002628.
* N-Acetylornithine <=> N-Acetyl-L-glutamate 5-semialdehyde. N-Acetylornithine + 2-Oxoglutarate <=> N-Acetyl-L-glutamate 5-semialdehyde + L-Glutamate (R02283, EC 2.6.1.11). Catalysed by acetylornithine/N-succinyldiaminopimelate aminotransferase: AB663_003041.
* Prunasin <=> Mandelonitrile. Prunasin + H2O <=> Mandelonitrile + D-Glucose (R02558, EC 3.2.1.21). Catalysed by beta-glucosidase: AB663_001100, AB663_001188, AB663_001259, AB663_001389, AB663_002176; beta-glucosidase: AB663_001107, AB663_001200, AB663_001685.
* Prunasin <=> Amygdalin. Prunasin + D-Glucose <=> Amygdalin + H2O (R02985, EC 3.2.1.21). Catalysed by beta-glucosidase: AB663_001100, AB663_001188, AB663_001259, AB663_001389, AB663_002176; beta-glucosidase: AB663_001107, AB663_001200, AB663_001685.
* (S)-3-Hydroxybutanoyl-CoA <=> Crotonoyl-CoA. (S)-3-Hydroxybutanoyl-CoA <=> Crotonoyl-CoA + H2O (R03026, EC 4.2.1.150, 4.2.1.17). Catalysed by enoyl-CoA hydratase: AB663_000399; short-chain-enoyl-CoA hydratase: AB663_001742.
* (S)-2-Methylbutanoyl-CoA <=> 2-Methylbut-2-enoyl-CoA. (S)-2-Methylbutanoyl-CoA + Acceptor <=> 2-Methylbut-2-enoyl-CoA + Reduced acceptor (R03172, EC 1.3.8.5, 1.3.8.7). Catalysed by acyl-CoA dehydrogenase: AB663_001235; short-chain 2-methylacyl-CoA dehydrogenase: AB663_002469.
* Links (S)-2-Methylbutanoyl-CoA and CoA. (S)-2-Methylbutanoyl-CoA + Enzyme N6-(dihydrolipoyl)lysine <=> CoA + [Dihydrolipoyllysine-residue (2-methylpropanoyl)transferase] S-(2-methylbutanoyl)dihydrolipoyllysine (R03174, EC 2.3.1.168). Catalysed by 2-oxoisovalerate dehydrogenase E2 component (dihydrolipoyl transacylase): AB663_000710, AB663_001750, AB663_002465.
* 5'-Phosphoribosyl-N-formylglycinamide <=> 2-(Formamido)-N1-(5'-phosphoribosyl)acetamidine. ATP + 5'-Phosphoribosyl-N-formylglycinamide + L-Glutamine + H2O <=> ADP + Orthophosphate + 2-(Formamido)-N1-(5'-phosphoribosyl)acetamidine + L-Glutamate (R04463, EC 6.3.5.3). Catalysed by phosphoribosylformylglycinamidine synthase subunit PurS: AB663_001195; phosphoribosylformylglycinamidine synthase subunit PurQ / glutaminase: AB663_001194.
* Aminoimidazole ribotide <=> 5-Carboxyamino-1-(5-phospho-D-ribosyl)imidazole. ATP + Aminoimidazole ribotide + HCO3- <=> ADP + Orthophosphate + 5-Carboxyamino-1-(5-phospho-D-ribosyl)imidazole (R07404, EC 6.3.4.18). Catalysed by 5-(carboxyamino)imidazole ribonucleotide synthase: AB663_001998.
* 1-(5'-Phosphoribosyl)-5-amino-4-imidazolecarboxamide <=> 1-(5'-Phosphoribosyl)-5-formamido-4-imidazolecarboxamide. 10-Formyltetrahydrofolate + 1-(5'-Phosphoribosyl)-5-amino-4-imidazolecarboxamide <=> Tetrahydrofolate + 1-(5'-Phosphoribosyl)-5-formamido-4-imidazolecarboxamide (R04560, EC 2.1.2.3). Catalysed by phosphoribosylaminoimidazolecarboxamide formyltransferase / IMP cyclohydrolase: AB663_001670.
* (2S,3S)-3-Hydroxy-2-methylbutanoyl-CoA <=> 2-Methylacetoacetyl-CoA. (2S,3S)-3-Hydroxy-2-methylbutanoyl-CoA + NAD+ <=> 2-Methylacetoacetyl-CoA + NADH + H+ (R04203, EC 1.1.1.35). Catalysed by 3-hydroxyacyl-CoA dehydrogenase: AB663_002337.
* (2S,3S)-3-Hydroxy-2-methylbutanoyl-CoA <=> 2-Methylbut-2-enoyl-CoA. (2S,3S)-3-Hydroxy-2-methylbutanoyl-CoA <=> 2-Methylbut-2-enoyl-CoA + H2O (R04204, EC 4.2.1.17). Catalysed by enoyl-CoA hydratase: AB663_000399.
* Very-long-chain acyl-CoA <=> Very-long-chain alpha-carboxyacyl-CoA. ATP + Very-long-chain acyl-CoA + HCO3- <=> ADP + Orthophosphate + Very-long-chain alpha-carboxyacyl-CoA (R13256, EC 6.4.1.-). Catalysed by acetyl-CoA/propionyl-CoA/long-chain acyl-CoA carboxylase, biotin carboxylase, biotin carboxyl carrier protein: AB663_003184.
* UDP-glucose <=> D-Glucose 1-phosphate. UTP + D-Glucose 1-phosphate <=> Diphosphate + UDP-glucose (R00289, EC 2.7.7.9). Catalysed by UTP--glucose-1-phosphate uridylyltransferase: AB663_003323.
* Sucrose <=> D-Fructose. Sucrose + H2O <=> D-Fructose + D-Glucose (R00801, EC 3.2.1.20). Catalysed by alpha-glucosidase: AB663_000700, AB663_001193.
* UDP-glucose <=> alpha,alpha'-Trehalose 6-phosphate. UDP-glucose + alpha-D-Glucose 6-phosphate <=> UDP + alpha,alpha'-Trehalose 6-phosphate (R02737, EC 2.4.1.15). Catalysed by trehalose 6-phosphate synthase: AB663_002306.
* (S)-3-Methyl-2-oxopentanoic acid + Enzyme N6-(lipoyl)lysine <=> [Dihydrolipoyllysine-residue (2-methylpropanoyl)transferase] S-(2-methylbutanoyl)dihydrolipoyllysine + CO2 (R04225, EC 1.2.4.4). Catalysed by 2-oxoisovalerate dehydrogenase E1 component subunit alpha: AB663_001752, AB663_002463; 2-oxoisovalerate dehydrogenase E1 component subunit beta: AB663_000712, AB663_001751.
* Enzyme N6-(dihydrolipoyl)lysine + NAD+ <=> Enzyme N6-(lipoyl)lysine + NADH + H+ (R07618, EC 1.8.1.4). Catalysed by dihydrolipoyl dehydrogenase: AB663_002613, AB663_002931.

## Modules complete in this genome
* Cysteine biosynthesis, serine => cysteine (M00021)
* Glyoxylate cycle (M00012)
* Leucine biosynthesis, 2-oxoisovalerate => 2-oxoisocaproate (M00432)
* Ornithine-ammonia cycle (M00978)
